A KEGG organism pathway
Organism: Curtobacterium sp. SGAir0471 (Prokaryotes > Bacteria > Actinomycetota > Curtobacterium) (part 1 of 6)
Genes are placed on KEGG's reference pathway by orthology. The organism may not use every step.

[Reaction sequence 1]
1. beta-D-Glucose 6-phosphate <=> D-Glucono-1,5-lactone 6-phosphate. beta-D-Glucose 6-phosphate + NADP+ <=> D-Glucono-1,5-lactone 6-phosphate + NADPH + H+ (R02736, EC 1.1.1.363, 1.1.1.49). Catalysed by glucose-6-phosphate 1-dehydrogenase: C1N91_06370, C1N91_08620, C1N91_12515. Alternatively: beta-D-Glucose 6-phosphate + NAD+ <=> D-Glucono-1,5-lactone 6-phosphate + NADH + H+ (R10907, EC 1.1.1.363). Catalysed by glucose-6-phosphate 1-dehydrogenase: C1N91_06370, C1N91_08620, C1N91_12515.
2. D-Glucono-1,5-lactone 6-phosphate <=> 6-Phospho-D-gluconate. D-Glucono-1,5-lactone 6-phosphate + H2O <=> 6-Phospho-D-gluconate (R02035, EC 3.1.1.31). Catalysed by 6-phosphogluconolactonase: pgl (C1N91_08630); 6-phosphogluconolactonase: C1N91_02575.
3. 6-Phospho-D-gluconate <=> D-Ribulose 5-phosphate. 6-Phospho-D-gluconate + NADP+ <=> D-Ribulose 5-phosphate + CO2 + NADPH + H+ (R01528, EC 1.1.1.44). Catalysed by 6-phosphogluconate dehydrogenase: gnd (C1N91_00015), C1N91_03495, C1N91_07910. Alternatively: 6-Phospho-D-gluconate + NAD+ <=> D-Ribulose 5-phosphate + CO2 + NADH + H+ (R10221, EC 1.1.1.343). Catalysed by 6-phosphogluconate dehydrogenase: gnd, C1N91_03495, C1N91_07910.
4. D-Ribulose 5-phosphate <=> D-Xylulose 5-phosphate (R01529, EC 5.1.3.1). Catalysed by ribulose-phosphate 3-epimerase: rpe (C1N91_08830).
5. From the product of step 3: D-Ribulose 5-phosphate <=> D-Ribose 5-phosphate. D-Ribose 5-phosphate <=> D-Ribulose 5-phosphate (R01056, EC 5.3.1.6). Catalysed by ribose 5-phosphate isomerase B: C1N91_04685, C1N91_12005.
6. D-Ribose 5-phosphate + D-Xylulose 5-phosphate <=> Sedoheptulose 7-phosphate + D-Glyceraldehyde 3-phosphate. Sedoheptulose 7-phosphate + D-Glyceraldehyde 3-phosphate <=> D-Ribose 5-phosphate + D-Xylulose 5-phosphate (R01641, EC 2.2.1.1). Catalysed by transketolase: C1N91_08610.
7. Sedoheptulose 7-phosphate + D-Glyceraldehyde 3-phosphate <=> D-Erythrose 4-phosphate + D-Fructose 6-phosphate (R08575, EC 2.2.1.2). Catalysed by transaldolase: C1N91_03840, tal (C1N91_08615).
8. D-Erythrose 4-phosphate + D-Xylulose 5-phosphate <=> D-Fructose 6-phosphate + D-Glyceraldehyde 3-phosphate. D-Fructose 6-phosphate + D-Glyceraldehyde 3-phosphate <=> D-Erythrose 4-phosphate + D-Xylulose 5-phosphate (R01067, EC 2.2.1.1). Catalysed by transketolase: C1N91_08610.
9. D-Fructose 6-phosphate <=> alpha-D-Glucose 6-phosphate. alpha-D-Glucose 6-phosphate <=> D-Fructose 6-phosphate (R13199, EC 5.3.1.9). Catalysed by glucose-6-phosphate isomerase: C1N91_13365.
10. alpha-D-Glucose 6-phosphate <=> beta-D-Glucose 6-phosphate (R02739, EC 5.3.1.9). Catalysed by glucose-6-phosphate isomerase: C1N91_13365.

[Reaction sequence 2]
1. Acetyl-CoA + Oxaloacetate <=> Citrate. Citrate + CoA <=> Acetyl-CoA + H2O + Oxaloacetate (R00351, EC 2.3.3.1). Catalysed by citrate synthase: C1N91_04075.
2. Citrate <=> Isocitrate. Citrate <=> cis-Aconitate + H2O (R01325, EC 4.2.1.3). Catalysed by aconitate hydratase A / 2-methylisocitrate dehydratase: acnA (C1N91_07140). Then: Isocitrate <=> cis-Aconitate + H2O (R01900, EC 4.2.1.3). Catalysed by aconitate hydratase A / 2-methylisocitrate dehydratase: acnA. Alternatively: Citrate <=> Isocitrate (R01324, EC 4.2.1.3). Catalysed by aconitate hydratase A / 2-methylisocitrate dehydratase: acnA.
3. Isocitrate <=> 2-Oxoglutarate. Isocitrate + NADP+ <=> Oxalosuccinate + NADPH + H+ (R01899, EC 1.1.1.42). Catalysed by isocitrate dehydrogenase: C1N91_16015. Then: Oxalosuccinate <=> 2-Oxoglutarate + CO2 (R00268, EC 1.1.1.42). Catalysed by isocitrate dehydrogenase: C1N91_16015. Alternatively: Isocitrate + NADP+ <=> 2-Oxoglutarate + CO2 + NADPH + H+ (R00267, EC 1.1.1.42). Catalysed by isocitrate dehydrogenase: C1N91_16015.
4. 2-Oxoglutarate + Enzyme N6-(lipoyl)lysine => [Dihydrolipoyllysine-residue succinyltransferase] S-succinyldihydrolipoyllysine. 2-Oxoglutarate + Thiamin diphosphate <=> 3-Carboxy-1-hydroxypropyl-ThPP + CO2 (R00621, EC 1.2.4.2). Catalysed by multifunctional 2-oxoglutarate metabolism enzyme: kgd (C1N91_09610). Then: 3-Carboxy-1-hydroxypropyl-ThPP + Enzyme N6-(lipoyl)lysine <=> [Dihydrolipoyllysine-residue succinyltransferase] S-succinyldihydrolipoyllysine + Thiamin diphosphate (R03316, EC 1.2.4.2). Catalysed by multifunctional 2-oxoglutarate metabolism enzyme: kgd. Alternatively: 2-Oxoglutarate + Enzyme N6-(lipoyl)lysine <=> [Dihydrolipoyllysine-residue succinyltransferase] S-succinyldihydrolipoyllysine + CO2 (R01700, EC 1.2.4.2). Catalysed by multifunctional 2-oxoglutarate metabolism enzyme: kgd.
5. [Dihydrolipoyllysine-residue succinyltransferase] S-succinyldihydrolipoyllysine => Succinyl-CoA + Enzyme N6-(dihydrolipoyl)lysine. Succinyl-CoA + Enzyme N6-(dihydrolipoyl)lysine <=> CoA + [Dihydrolipoyllysine-residue succinyltransferase] S-succinyldihydrolipoyllysine (R02570, EC 2.3.1.61). Catalysed by multifunctional 2-oxoglutarate metabolism enzyme: kgd.
6. Enzyme N6-(dihydrolipoyl)lysine <=> Enzyme N6-(lipoyl)lysine. Enzyme N6-(dihydrolipoyl)lysine + NAD+ <=> Enzyme N6-(lipoyl)lysine + NADH + H+ (R07618, EC 1.8.1.4). Catalysed by dihydrolipoyl dehydrogenase: lpdA (C1N91_07055).
7. Succinyl-CoA <=> Succinate. ATP + Succinate + CoA <=> ADP + Orthophosphate + Succinyl-CoA (R00405, EC 6.2.1.5). Catalysed by succinyl-CoA synthetase alpha subunit: C1N91_14930; succinyl-CoA synthetase beta subunit: C1N91_14935.
8. Succinate <=> Fumarate. Quinone + Succinate <=> Hydroquinone + Fumarate (R02164, EC 1.3.5.1). Catalysed by succinate dehydrogenase flavoprotein subunit: C1N91_10720; succinate dehydrogenase iron-sulfur subunit: C1N91_10725; succinate dehydrogenase cytochrome b subunit: sdhC (C1N91_10710); succinate dehydrogenase membrane anchor subunit: sdhD (C1N91_10715).
9. Fumarate <=> (S)-Malate. (S)-Malate <=> Fumarate + H2O (R01082, EC 4.2.1.2). Catalysed by fumarate hydratase, class II: aspA (C1N91_03745).
10. (S)-Malate <=> Oxaloacetate. (S)-Malate + Quinone <=> Oxaloacetate + Hydroquinone (R00361, EC 1.1.5.4). Catalysed by malate dehydrogenase (quinone): C1N91_10945.

[Reaction sequence 3]
1. Pyruvate <=> (S)-2-Acetolactate. (S)-2-Acetolactate + CO2 <=> 2 Pyruvate (R00226, EC 2.2.1.6). Catalysed by acetolactate synthase I/II/III large subunit: C1N91_10175; acetolactate synthase I/III small subunit: C1N91_10170.
2. (S)-2-Acetolactate <=> 3-Hydroxy-3-methyl-2-oxobutanoic acid (R05071, EC 1.1.1.86). Catalysed by ketol-acid reductoisomerase: C1N91_10165.
3. 3-Hydroxy-3-methyl-2-oxobutanoic acid => (R)-2,3-Dihydroxy-3-methylbutanoate. (R)-2,3-Dihydroxy-3-methylbutanoate + NADP+ <=> 3-Hydroxy-3-methyl-2-oxobutanoic acid + NADPH + H+ (R04440, EC 1.1.1.86). Catalysed by ketol-acid reductoisomerase: C1N91_10165.
Alternative to steps 2-3: (S)-2-Acetolactate => (R)-2,3-Dihydroxy-3-methylbutanoate. (R)-2,3-Dihydroxy-3-methylbutanoate + NADP+ <=> (S)-2-Acetolactate + NADPH + H+ (R04439, EC 1.1.1.86). Catalysed by ketol-acid reductoisomerase: C1N91_10165.
4. (R)-2,3-Dihydroxy-3-methylbutanoate <=> 3-Methyl-2-oxobutanoic acid. (R)-2,3-Dihydroxy-3-methylbutanoate <=> 3-Methyl-2-oxobutanoic acid + H2O (R04441, EC 4.2.1.9). Catalysed by dihydroxy-acid dehydratase: ilvD (C1N91_10180).
5. 3-Methyl-2-oxobutanoic acid <=> L-Valine. L-Valine + 2-Oxoglutarate <=> 3-Methyl-2-oxobutanoic acid + L-Glutamate (R01214, EC 2.6.1.42). Catalysed by branched-chain amino acid aminotransferase: C1N91_10135.
6. New starting compound: 2-Oxobutanoate <=> (S)-2-Aceto-2-hydroxybutanoate. Pyruvate + 2-Oxobutanoate <=> (S)-2-Aceto-2-hydroxybutanoate + CO2 (R08648, EC 2.2.1.6). Catalysed by acetolactate synthase I/II/III large subunit: C1N91_10175; acetolactate synthase I/III small subunit: C1N91_10170.
7. (S)-2-Aceto-2-hydroxybutanoate <=> (R)-3-Hydroxy-3-methyl-2-oxopentanoate (R05069, EC 1.1.1.86). Catalysed by ketol-acid reductoisomerase: C1N91_10165.
8. (R)-3-Hydroxy-3-methyl-2-oxopentanoate => (R)-2,3-Dihydroxy-3-methylpentanoate. (R)-2,3-Dihydroxy-3-methylpentanoate + NADP+ <=> (R)-3-Hydroxy-3-methyl-2-oxopentanoate + NADPH + H+ (R05068, EC 1.1.1.86). Catalysed by ketol-acid reductoisomerase: C1N91_10165.
9. (R)-2,3-Dihydroxy-3-methylpentanoate <=> (S)-3-Methyl-2-oxopentanoic acid. (R)-2,3-Dihydroxy-3-methylpentanoate <=> (S)-3-Methyl-2-oxopentanoic acid + H2O (R05070, EC 4.2.1.9). Catalysed by dihydroxy-acid dehydratase: ilvD.
10. (S)-3-Methyl-2-oxopentanoic acid <=> L-Isoleucine. L-Isoleucine + 2-Oxoglutarate <=> (S)-3-Methyl-2-oxopentanoic acid + L-Glutamate (R02199, EC 2.6.1.42). Catalysed by branched-chain amino acid aminotransferase: C1N91_10135.

[Reaction sequence 4]
1. 5-Phospho-alpha-D-ribose 1-diphosphate + L-Glutamine <=> 5-Phosphoribosylamine. 5-Phosphoribosylamine + Diphosphate + L-Glutamate <=> L-Glutamine + 5-Phospho-alpha-D-ribose 1-diphosphate + H2O (R01072, EC 2.4.2.14). Catalysed by amidophosphoribosyltransferase: C1N91_02695.
2. 5-Phosphoribosylamine <=> 5'-Phosphoribosylglycinamide. ATP + 5-Phosphoribosylamine + Glycine <=> ADP + Orthophosphate + 5'-Phosphoribosylglycinamide (R04144, EC 6.3.4.13). Catalysed by phosphoribosylamine---glycine ligase: C1N91_02675.
3. 5'-Phosphoribosylglycinamide <=> 5'-Phosphoribosyl-N-formylglycinamide. 10-Formyltetrahydrofolate + 5'-Phosphoribosylglycinamide <=> Tetrahydrofolate + 5'-Phosphoribosyl-N-formylglycinamide (R04325, EC 2.1.2.2). Catalysed by phosphoribosylglycinamide formyltransferase 1: C1N91_14920.
4. 5'-Phosphoribosyl-N-formylglycinamide <=> 2-(Formamido)-N1-(5'-phosphoribosyl)acetamidine. ATP + 5'-Phosphoribosyl-N-formylglycinamide + L-Glutamine + H2O <=> ADP + Orthophosphate + 2-(Formamido)-N1-(5'-phosphoribosyl)acetamidine + L-Glutamate (R04463, EC 6.3.5.3). Catalysed by phosphoribosylformylglycinamidine synthase subunit PurS: purS (C1N91_02600); phosphoribosylformylglycinamidine synthase subunit PurQ / glutaminase: C1N91_02595; phosphoribosylformylglycinamidine synthase subunit PurL: C1N91_02590.
5. 2-(Formamido)-N1-(5'-phosphoribosyl)acetamidine <=> Aminoimidazole ribotide. ATP + 2-(Formamido)-N1-(5'-phosphoribosyl)acetamidine <=> ADP + Orthophosphate + Aminoimidazole ribotide (R04208, EC 6.3.3.1). Catalysed by phosphoribosylformylglycinamidine cyclo-ligase: C1N91_02700.
6. Aminoimidazole ribotide <=> 5-Carboxyamino-1-(5-phospho-D-ribosyl)imidazole. ATP + Aminoimidazole ribotide + HCO3- <=> ADP + Orthophosphate + 5-Carboxyamino-1-(5-phospho-D-ribosyl)imidazole (R07404, EC 6.3.4.18). Catalysed by 5-(carboxyamino)imidazole ribonucleotide synthase: C1N91_10545.
7. 5-Carboxyamino-1-(5-phospho-D-ribosyl)imidazole <=> 1-(5-Phospho-D-ribosyl)-5-amino-4-imidazolecarboxylate (R07405, EC 5.4.99.18). Catalysed by 5-(carboxyamino)imidazole ribonucleotide mutase: purE (C1N91_10540).
8. 1-(5-Phospho-D-ribosyl)-5-amino-4-imidazolecarboxylate <=> 1-(5'-Phosphoribosyl)-5-amino-4-(N-succinocarboxamide)-imidazole. ATP + 1-(5-Phospho-D-ribosyl)-5-amino-4-imidazolecarboxylate + L-Aspartate <=> ADP + Orthophosphate + 1-(5'-Phosphoribosyl)-5-amino-4-(N-succinocarboxamide)-imidazole (R04591, EC 6.3.2.6). Catalysed by phosphoribosylaminoimidazole-succinocarboxamide synthase: C1N91_02670.
9. 1-(5'-Phosphoribosyl)-5-amino-4-(N-succinocarboxamide)-imidazole <=> 1-(5'-Phosphoribosyl)-5-amino-4-imidazolecarboxamide. 1-(5'-Phosphoribosyl)-5-amino-4-(N-succinocarboxamide)-imidazole <=> Fumarate + 1-(5'-Phosphoribosyl)-5-amino-4-imidazolecarboxamide (R04559, EC 4.3.2.2). Catalysed by adenylosuccinate lyase: C1N91_01525.
10. 1-(5'-Phosphoribosyl)-5-amino-4-imidazolecarboxamide <=> 1-(5'-Phosphoribosyl)-5-formamido-4-imidazolecarboxamide. 10-Formyltetrahydrofolate + 1-(5'-Phosphoribosyl)-5-amino-4-imidazolecarboxamide <=> Tetrahydrofolate + 1-(5'-Phosphoribosyl)-5-formamido-4-imidazolecarboxamide (R04560, EC 2.1.2.3). Catalysed by phosphoribosylaminoimidazolecarboxamide formyltransferase / IMP cyclohydrolase: purH (C1N91_14915).
11. 1-(5'-Phosphoribosyl)-5-formamido-4-imidazolecarboxamide <=> IMP. IMP + H2O <=> 1-(5'-Phosphoribosyl)-5-formamido-4-imidazolecarboxamide (R01127, EC 3.5.4.10). Catalysed by phosphoribosylaminoimidazolecarboxamide formyltransferase / IMP cyclohydrolase: purH.

[Reaction sequence 5]
1. alpha-D-Glucose <=> alpha-D-Glucose 6-phosphate. ATP + alpha-D-Glucose <=> ADP + alpha-D-Glucose 6-phosphate (R01786, EC 2.7.1.2). Catalysed by glucokinase: C1N91_08220; glucokinase: C1N91_00890, C1N91_02760, C1N91_06175. Alternatively: Polyphosphate + alpha-D-Glucose <=> Polyphosphate + alpha-D-Glucose 6-phosphate (R02189, EC 2.7.1.63). Catalysed by polyphosphate glucokinase: C1N91_06990.
2. alpha-D-Glucose 6-phosphate <=> D-Fructose 6-phosphate. Reaction R13199 (C1N91_13365), as in step 9 of reaction sequence 1.
3. D-Fructose 6-phosphate <=> D-Fructose 1,6-bisphosphate. ATP + D-Fructose 6-phosphate <=> ADP + D-Fructose 1,6-bisphosphate (R00756, EC 2.7.1.11). Catalysed by ATP-dependent phosphofructokinase / diphosphate-dependent phosphofructokinase: C1N91_00480.
4. D-Fructose 1,6-bisphosphate <=> Glycerone phosphate + D-Glyceraldehyde 3-phosphate (R01068, EC 4.1.2.13). Catalysed by fructose-bisphosphate aldolase, class II: C1N91_03785.
5. Glycerone phosphate <=> D-Glyceraldehyde 3-phosphate. D-Glyceraldehyde 3-phosphate <=> Glycerone phosphate (R01015, EC 5.3.1.1). Catalysed by triosephosphate isomerase (TIM): C1N91_08650.
6. D-Glyceraldehyde 3-phosphate <=> 3-Phospho-D-glyceroyl phosphate. D-Glyceraldehyde 3-phosphate + Orthophosphate + NAD+ <=> 3-Phospho-D-glyceroyl phosphate + NADH + H+ (R01061, EC 1.2.1.12). Catalysed by glyceraldehyde 3-phosphate dehydrogenase (phosphorylating): C1N91_03120, gap (C1N91_08660).
7. 3-Phospho-D-glyceroyl phosphate <=> 3-Phospho-D-glycerate. ATP + 3-Phospho-D-glycerate <=> ADP + 3-Phospho-D-glyceroyl phosphate (R01512, EC 2.7.2.3). Catalysed by phosphoglycerate kinase: pgk (C1N91_08655).
8. 3-Phospho-D-glycerate <=> 2-Phospho-D-glycerate. 2-Phospho-D-glycerate <=> 3-Phospho-D-glycerate (R01518, EC 5.4.2.11). Catalysed by 2,3-bisphosphoglycerate-dependent phosphoglycerate mutase: C1N91_14525.
9. 2-Phospho-D-glycerate <=> Phosphoenolpyruvate. 2-Phospho-D-glycerate <=> Phosphoenolpyruvate + H2O (R00658, EC 4.2.1.11). Catalysed by enolase 1/2/3: C1N91_03635.
10. Phosphoenolpyruvate <=> Pyruvate. ATP + Pyruvate <=> ADP + Phosphoenolpyruvate (R00200, EC 2.7.1.40). Catalysed by pyruvate kinase: pyk (C1N91_08760).

[Reaction sequence 6]
1. 5-Phospho-alpha-D-ribose 1-diphosphate <=> 1-(5-Phospho-D-ribosyl)-ATP. 1-(5-Phospho-D-ribosyl)-ATP + Diphosphate <=> ATP + 5-Phospho-alpha-D-ribose 1-diphosphate (R01071, EC 2.4.2.17). Catalysed by ATP phosphoribosyltransferase: C1N91_08820.
2. 1-(5-Phospho-D-ribosyl)-ATP <=> Phosphoribosyl-AMP. 1-(5-Phospho-D-ribosyl)-ATP + H2O <=> Phosphoribosyl-AMP + Diphosphate (R04035, EC 3.6.1.31). Catalysed by phosphoribosyl-ATP pyrophosphohydrolase: C1N91_08825.
3. Phosphoribosyl-AMP <=> 5-(5-Phospho-D-ribosylaminoformimino)-1-(5-phosphoribosyl)-imidazole-4-carboxamide. Phosphoribosyl-AMP + H2O <=> 5-(5-Phospho-D-ribosylaminoformimino)-1-(5-phosphoribosyl)-imidazole-4-carboxamide (R04037, EC 3.5.4.19). Catalysed by phosphoribosyl-AMP cyclohydrolase: C1N91_08810.
4. 5-(5-Phospho-D-ribosylaminoformimino)-1-(5-phosphoribosyl)-imidazole-4-carboxamide <=> N-(5'-Phospho-D-1'-ribulosylformimino)-5-amino-1-(5''-phospho-D-ribosyl)-4-imidazolecarboxamide (R04640, EC 5.3.1.16). Catalysed by phosphoribosyl isomerase A: C1N91_05365.
5. N-(5'-Phospho-D-1'-ribulosylformimino)-5-amino-1-(5''-phospho-D-ribosyl)-4-imidazolecarboxamide <=> D-erythro-1-(Imidazol-4-yl)glycerol 3-phosphate. N-(5'-Phospho-D-1'-ribulosylformimino)-5-amino-1-(5''-phospho-D-ribosyl)-4-imidazolecarboxamide + L-Glutamine <=> D-erythro-1-(Imidazol-4-yl)glycerol 3-phosphate + 1-(5'-Phosphoribosyl)-5-amino-4-imidazolecarboxamide + L-Glutamate (R04558, EC 4.3.2.10). Catalysed by imidazole glycerol-phosphate synthase subunit HisF: C1N91_08815; imidazole glycerol-phosphate synthase subunit HisH: C1N91_05360.
6. D-erythro-1-(Imidazol-4-yl)glycerol 3-phosphate <=> 3-(Imidazol-4-yl)-2-oxopropyl phosphate. D-erythro-1-(Imidazol-4-yl)glycerol 3-phosphate <=> 3-(Imidazol-4-yl)-2-oxopropyl phosphate + H2O (R03457, EC 4.2.1.19). Catalysed by imidazoleglycerol-phosphate dehydratase: C1N91_05355.
7. 3-(Imidazol-4-yl)-2-oxopropyl phosphate <=> L-Histidinol phosphate. L-Histidinol phosphate + 2-Oxoglutarate <=> 3-(Imidazol-4-yl)-2-oxopropyl phosphate + L-Glutamate (R03243, EC 2.6.1.9). Catalysed by histidinol-phosphate aminotransferase: C1N91_01540, C1N91_05350.
8. L-Histidinol phosphate <=> L-Histidinol. L-Histidinol phosphate + H2O <=> L-Histidinol + Orthophosphate (R03013, EC 3.1.3.15). Catalysed by histidinol-phosphatase: C1N91_09645.
9. L-Histidinol <=> L-Histidinal. L-Histidinol + NAD+ <=> L-Histidinal + NADH + H+ (R03012, EC 1.1.1.23). Catalysed by histidinol dehydrogenase: hisD (C1N91_06320).
10. L-Histidinal <=> L-Histidine. L-Histidinal + H2O + NAD+ <=> L-Histidine + NADH + H+ (R01163, EC 1.1.1.23). Catalysed by histidinol dehydrogenase: hisD.

[Reaction sequence 7]
1. L-Aspartate <=> 4-Phospho-L-aspartate. ATP + L-Aspartate <=> ADP + 4-Phospho-L-aspartate (R00480, EC 2.7.2.4). Catalysed by aspartate kinase: C1N91_10955.
2. 4-Phospho-L-aspartate <=> L-Aspartate 4-semialdehyde. L-Aspartate 4-semialdehyde + Orthophosphate + NADP+ <=> 4-Phospho-L-aspartate + NADPH + H+ (R02291, EC 1.2.1.11). Catalysed by aspartate-semialdehyde dehydrogenase: C1N91_10950.
3. L-Aspartate 4-semialdehyde <=> (2S,4S)-4-Hydroxy-2,3,4,5-tetrahydrodipicolinate. L-Aspartate 4-semialdehyde + Pyruvate <=> (2S,4S)-4-Hydroxy-2,3,4,5-tetrahydrodipicolinate + H2O (R10147, EC 4.3.3.7). Catalysed by 4-hydroxy-tetrahydrodipicolinate synthase: dapA (C1N91_03075), dapA (C1N91_05255).
4. (2S,4S)-4-Hydroxy-2,3,4,5-tetrahydrodipicolinate <=> 2,3,4,5-Tetrahydrodipicolinate. 2,3,4,5-Tetrahydrodipicolinate + NAD+ + H2O <=> (2S,4S)-4-Hydroxy-2,3,4,5-tetrahydrodipicolinate + NADH + H+ (R04198, EC 1.17.1.8). Catalysed by 4-hydroxy-tetrahydrodipicolinate reductase: C1N91_05230. Alternatively: 2,3,4,5-Tetrahydrodipicolinate + NADP+ + H2O <=> (2S,4S)-4-Hydroxy-2,3,4,5-tetrahydrodipicolinate + NADPH + H+ (R04199, EC 1.17.1.8). Catalysed by 4-hydroxy-tetrahydrodipicolinate reductase: C1N91_05230.
5. 2,3,4,5-Tetrahydrodipicolinate <=> N-Succinyl-2-L-amino-6-oxoheptanedioate. Succinyl-CoA + 2,3,4,5-Tetrahydrodipicolinate + H2O <=> CoA + N-Succinyl-2-L-amino-6-oxoheptanedioate (R04365, EC 2.3.1.117). Catalysed by 2,3,4,5-tetrahydropyridine-2,6-dicarboxylate N-succinyltransferase: dapD (C1N91_04080).
6. N-Succinyl-2-L-amino-6-oxoheptanedioate <=> N-Succinyl-LL-2,6-diaminoheptanedioate. N-Succinyl-LL-2,6-diaminoheptanedioate + 2-Oxoglutarate <=> N-Succinyl-2-L-amino-6-oxoheptanedioate + L-Glutamate (R04475, EC 2.6.1.17). Catalysed by acetylornithine/N-succinyldiaminopimelate aminotransferase: C1N91_14090; N-succinyldiaminopimelate aminotransferase: C1N91_04225.
7. N-Succinyl-LL-2,6-diaminoheptanedioate <=> LL-2,6-Diaminoheptanedioate. N-Succinyl-LL-2,6-diaminoheptanedioate + H2O <=> Succinate + LL-2,6-Diaminoheptanedioate (R02734, EC 3.5.1.18). Catalysed by succinyl-diaminopimelate desuccinylase: C1N91_04085.
8. LL-2,6-Diaminoheptanedioate <=> meso-2,6-Diaminoheptanedioate (R02735, EC 5.1.1.7). Catalysed by diaminopimelate epimerase: C1N91_05325.
9. meso-2,6-Diaminoheptanedioate <=> L-Lysine. meso-2,6-Diaminoheptanedioate <=> L-Lysine + CO2 (R00451, EC 4.1.1.20). Catalysed by diaminopimelate decarboxylase: lysA (C1N91_09235).

[Reaction sequence 8]
1. Oxaloacetate <=> Phosphoenolpyruvate. GTP + Oxaloacetate <=> GDP + Phosphoenolpyruvate + CO2 (R00431, EC 4.1.1.32). Catalysed by phosphoenolpyruvate carboxykinase (GTP): C1N91_03125. Alternatively: ITP + Oxaloacetate <=> IDP + Phosphoenolpyruvate + CO2 (R00726, EC 4.1.1.32). Catalysed by phosphoenolpyruvate carboxykinase (GTP): C1N91_03125.
2. Phosphoenolpyruvate <=> 2-Phospho-D-glycerate. Reaction R00658 (C1N91_03635), as in step 9 of reaction sequence 5.
3. 2-Phospho-D-glycerate <=> 3-Phospho-D-glycerate. Reaction R01518 (C1N91_14525), as in step 8 of reaction sequence 5.
4. 3-Phospho-D-glycerate <=> 3-Phospho-D-glyceroyl phosphate. Reaction R01512 (pgk), as in step 7 of reaction sequence 5.
5. 3-Phospho-D-glyceroyl phosphate <=> D-Glyceraldehyde 3-phosphate. Reaction R01061 (C1N91_03120, gap), as in step 6 of reaction sequence 5.
6. D-Glyceraldehyde 3-phosphate <=> Glycerone phosphate. Reaction R01015 (C1N91_08650), as in step 5 of reaction sequence 5.
7. Glycerone phosphate + D-Glyceraldehyde 3-phosphate <=> D-Fructose 1,6-bisphosphate. Reaction R01068 (C1N91_03785), as in step 4 of reaction sequence 5.
8. D-Fructose 1,6-bisphosphate <=> D-Fructose 6-phosphate. D-Fructose 1,6-bisphosphate + H2O <=> D-Fructose 6-phosphate + Orthophosphate (R00762, EC 3.1.3.11). Catalysed by fructose-1,6-bisphosphatase II: glpX (C1N91_03790).

[Reaction sequence 9 (genes listed for only part of it)]
1. L-Aspartate <=> 4-Phospho-L-aspartate. Reaction R00480 (C1N91_10955), as in step 1 of reaction sequence 7.
2. 4-Phospho-L-aspartate <=> L-Aspartate 4-semialdehyde. Reaction R02291 (C1N91_10950), as in step 2 of reaction sequence 7.
3. L-Aspartate 4-semialdehyde <=> L-Homoserine. L-Homoserine + NAD+ <=> L-Aspartate 4-semialdehyde + NADH + H+ (R01773, EC 1.1.1.3). Catalysed by homoserine dehydrogenase: C1N91_09230. Alternatively: L-Homoserine + NADP+ <=> L-Aspartate 4-semialdehyde + NADPH + H+ (R01775, EC 1.1.1.3). Catalysed by homoserine dehydrogenase: C1N91_09230.
4. L-Homoserine <=> O-Succinyl-L-homoserine. Succinyl-CoA + L-Homoserine <=> CoA + O-Succinyl-L-homoserine (R01777, EC 2.3.1.46). Catalysed by homoserine O-acetyltransferase/O-succinyltransferase: C1N91_09525.
5. O-Succinyl-L-homoserine <=> L-Cystathionine. O-Succinyl-L-homoserine + L-Cysteine <=> L-Cystathionine + Succinate (R03260, EC 2.5.1.48). Catalysed by cystathionine gamma-synthase: C1N91_11050.
6. From the product of step 3: L-Homoserine <=> O-Phospho-L-homoserine. ATP + L-Homoserine <=> ADP + O-Phospho-L-homoserine (R01771, EC 2.7.1.39). Catalysed by homoserine kinase: C1N91_09220.
7. O-Phospho-L-homoserine <=> L-Cystathionine. Reaction R13363. No gene is listed for this step.
8. L-Cystathionine <=> L-Homocysteine. L-Cystathionine + H2O <=> L-Homocysteine + Ammonia + Pyruvate (R01286, EC 4.4.1.13). Catalysed by cysteine-S-conjugate beta-lyase: C1N91_03925, C1N91_14790.
9. L-Homocysteine <=> L-Methionine. 5-Methyltetrahydropteroyltri-L-glutamate + L-Homocysteine <=> Tetrahydropteroyltri-L-glutamate + L-Methionine (R04405, EC 2.1.1.14). Catalysed by 5-methyltetrahydropteroyltriglutamate--homocysteine methyltransferase: C1N91_12765, C1N91_13775.

[Reaction sequence 10]
1. D-Glyceraldehyde 3-phosphate + Pyruvate <=> 1-Deoxy-D-xylulose 5-phosphate. Pyruvate + D-Glyceraldehyde 3-phosphate <=> 1-Deoxy-D-xylulose 5-phosphate + CO2 (R05636, EC 2.2.1.7). Catalysed by 1-deoxy-D-xylulose-5-phosphate synthase: dxs (C1N91_07145).
2. 1-Deoxy-D-xylulose 5-phosphate <=> 2-C-Methyl-D-erythritol 4-phosphate. 2-C-Methyl-D-erythritol 4-phosphate + NADP+ <=> 1-Deoxy-D-xylulose 5-phosphate + NADPH + H+ (R05688, EC 1.1.1.267). Catalysed by 1-deoxy-D-xylulose-5-phosphate reductoisomerase: C1N91_09070.
3. 2-C-Methyl-D-erythritol 4-phosphate <=> 4-(Cytidine 5'-diphospho)-2-C-methyl-D-erythritol. 2-C-Methyl-D-erythritol 4-phosphate + CTP <=> 4-(Cytidine 5'-diphospho)-2-C-methyl-D-erythritol + Diphosphate (R05633, EC 2.7.7.60). Catalysed by 2-C-methyl-D-erythritol 4-phosphate cytidylyltransferase / 2-C-methyl-D-erythritol 2,4-cyclodiphosphate synthase: C1N91_14490.
4. 4-(Cytidine 5'-diphospho)-2-C-methyl-D-erythritol <=> 2-Phospho-4-(cytidine 5'-diphospho)-2-C-methyl-D-erythritol. 4-(Cytidine 5'-diphospho)-2-C-methyl-D-erythritol + ATP <=> 2-Phospho-4-(cytidine 5'-diphospho)-2-C-methyl-D-erythritol + ADP (R05634, EC 2.7.1.148). Catalysed by 4-diphosphocytidyl-2-C-methyl-D-erythritol kinase: C1N91_12985.
5. 2-Phospho-4-(cytidine 5'-diphospho)-2-C-methyl-D-erythritol <=> 2-C-Methyl-D-erythritol 2,4-cyclodiphosphate. 2-Phospho-4-(cytidine 5'-diphospho)-2-C-methyl-D-erythritol <=> 2-C-Methyl-D-erythritol 2,4-cyclodiphosphate + CMP (R05637, EC 4.6.1.12). Catalysed by 2-C-methyl-D-erythritol 4-phosphate cytidylyltransferase / 2-C-methyl-D-erythritol 2,4-cyclodiphosphate synthase: C1N91_14490.
6. 2-C-Methyl-D-erythritol 2,4-cyclodiphosphate <=> 1-Hydroxy-2-methyl-2-butenyl 4-diphosphate. 2-C-Methyl-D-erythritol 2,4-cyclodiphosphate + 2 Reduced ferredoxin <=> 1-Hydroxy-2-methyl-2-butenyl 4-diphosphate + H2O + 2 Oxidized ferredoxin (R08689, EC 1.17.7.1). Catalysed by (E)-4-hydroxy-3-methylbut-2-enyl-diphosphate synthase: C1N91_09050. Alternatively: 1-Hydroxy-2-methyl-2-butenyl 4-diphosphate + H2O + Oxidized flavodoxin <=> 2-C-Methyl-D-erythritol 2,4-cyclodiphosphate + Reduced flavodoxin (R10859, EC 1.17.7.3). Catalysed by (E)-4-hydroxy-3-methylbut-2-enyl-diphosphate synthase: C1N91_09050.
7. 1-Hydroxy-2-methyl-2-butenyl 4-diphosphate <=> Isopentenyl diphosphate. 1-Hydroxy-2-methyl-2-butenyl 4-diphosphate + 2 Reduced ferredoxin + 2 H+ <=> Isopentenyl diphosphate + 2 Oxidized ferredoxin + H2O (R05884, EC 1.17.7.4). Catalysed by 4-hydroxy-3-methylbut-2-en-1-yl diphosphate reductase: C1N91_03770.
8. Isopentenyl diphosphate <=> Dimethylallyl diphosphate (R01123, EC 5.3.3.2). Catalysed by isopentenyl-diphosphate Delta-isomerase: C1N91_01835.

[Reaction sequence 11 (genes listed for only part of it)]
1. GTP <=> 2,5-Diamino-6-(5-phospho-D-ribosylamino)pyrimidin-4(3H)-one. GTP + 4 H2O <=> Formate + 2,5-Diamino-6-(5-phospho-D-ribosylamino)pyrimidin-4(3H)-one + 2 Orthophosphate (R00425, EC 3.5.4.25). Catalysed by GTP cyclohydrolase II: ribA (C1N91_10800).
2. 2,5-Diamino-6-(5-phospho-D-ribosylamino)pyrimidin-4(3H)-one <=> 5-Amino-6-(5'-phosphoribosylamino)uracil. 2,5-Diamino-6-(5-phospho-D-ribosylamino)pyrimidin-4(3H)-one + H2O <=> 5-Amino-6-(5'-phosphoribosylamino)uracil + Ammonia (R03459, EC 3.5.4.26). Catalysed by diaminohydroxyphosphoribosylaminopyrimidine deaminase / 5-amino-6-(5-phosphoribosylamino)uracil reductase: ribD (C1N91_10795).
3. 5-Amino-6-(5'-phosphoribosylamino)uracil <=> 5-Amino-6-(5'-phospho-D-ribitylamino)uracil. 5-Amino-6-(5'-phospho-D-ribitylamino)uracil + NADP+ <=> 5-Amino-6-(5'-phosphoribosylamino)uracil + NADPH + H+ (R03458, EC 1.1.1.193). Catalysed by diaminohydroxyphosphoribosylaminopyrimidine deaminase / 5-amino-6-(5-phosphoribosylamino)uracil reductase: ribD.
4. 5-Amino-6-(5'-phospho-D-ribitylamino)uracil <=> 5-Amino-6-(1-D-ribitylamino)uracil. Reaction R07280. No gene is listed for this step.
5. New starting compound: D-Ribulose 5-phosphate <=> L-3,4-Dihydroxybutan-2-one 4-phosphate. D-Ribulose 5-phosphate <=> L-3,4-Dihydroxybutan-2-one 4-phosphate + Formate (R07281, EC 4.1.99.12). Catalysed by 3,4-dihydroxy 2-butanone 4-phosphate synthase: ribB (C1N91_11475).
6. 5-Amino-6-(1-D-ribitylamino)uracil + L-3,4-Dihydroxybutan-2-one 4-phosphate <=> 6,7-Dimethyl-8-(D-ribityl)lumazine. 5-Amino-6-(1-D-ribitylamino)uracil + L-3,4-Dihydroxybutan-2-one 4-phosphate <=> 6,7-Dimethyl-8-(D-ribityl)lumazine + 2 H2O + Orthophosphate (R04457, EC 2.5.1.78). Catalysed by 6,7-dimethyl-8-ribityllumazine synthase: C1N91_11470.
7. 6,7-Dimethyl-8-(D-ribityl)lumazine <=> Riboflavin. 2 6,7-Dimethyl-8-(D-ribityl)lumazine <=> Riboflavin + 5-Amino-6-(1-D-ribitylamino)uracil (R00066, EC 2.5.1.9). Catalysed by riboflavin synthase: C1N91_11480.
8. Riboflavin <=> FMN. ATP + Riboflavin <=> ADP + FMN (R00549, EC 2.7.1.26). Catalysed by riboflavin kinase / FMN adenylyltransferase: C1N91_08995.
9. FMN <=> FAD. ATP + FMN <=> Diphosphate + FAD (R00161, EC 2.7.7.2). Catalysed by riboflavin kinase / FMN adenylyltransferase: C1N91_08995.

[Reaction sequence 12]
1. ADP <=> dADP. dADP + Thioredoxin disulfide + H2O <=> Thioredoxin + ADP (R02017, EC 1.17.4.1). Catalysed by ribonucleoside-diphosphate reductase alpha chain: C1N91_13860; ribonucleoside-diphosphate reductase beta chain: nrdF (C1N91_13855).
2. dADP <=> dATP. ATP + dADP <=> ADP + dATP (R01137, EC 2.7.4.6). Catalysed by nucleoside-diphosphate kinase: C1N91_04940.
3. New starting compound: GDP <=> dGDP. dGDP + Thioredoxin disulfide + H2O <=> GDP + Thioredoxin (R02019, EC 1.17.4.1). Catalysed by ribonucleoside-diphosphate reductase alpha chain: C1N91_13860; ribonucleoside-diphosphate reductase beta chain: nrdF.
4. dGDP <=> dGTP. ATP + dGDP <=> ADP + dGTP (R01857, EC 2.7.4.6). Catalysed by nucleoside-diphosphate kinase: C1N91_04940.
5. New starting compound: CDP <=> dCDP. dCDP + Thioredoxin disulfide + H2O <=> Thioredoxin + CDP (R02024, EC 1.17.4.1). Catalysed by ribonucleoside-diphosphate reductase alpha chain: C1N91_13860; ribonucleoside-diphosphate reductase beta chain: nrdF.
6. dCDP <=> dCTP. ATP + dCDP <=> ADP + dCTP (R02326, EC 2.7.4.6). Catalysed by nucleoside-diphosphate kinase: C1N91_04940.
7. New starting compound: UDP <=> dUDP. dUDP + Thioredoxin disulfide + H2O <=> Thioredoxin + UDP (R02018, EC 1.17.4.1). Catalysed by ribonucleoside-diphosphate reductase alpha chain: C1N91_13860; ribonucleoside-diphosphate reductase beta chain: nrdF.
8. dUDP <=> dUTP. ATP + dUDP <=> ADP + dUTP (R02331, EC 2.7.4.6). Catalysed by nucleoside-diphosphate kinase: C1N91_04940.

[Reaction sequence 13]
1. Phosphoenolpyruvate + D-Erythrose 4-phosphate <=> 2-Dehydro-3-deoxy-D-arabino-heptonate 7-phosphate. Phosphoenolpyruvate + D-Erythrose 4-phosphate + H2O <=> 2-Dehydro-3-deoxy-D-arabino-heptonate 7-phosphate + Orthophosphate (R01826, EC 2.5.1.54). Catalysed by 3-deoxy-7-phosphoheptulonate synthase: C1N91_06185.
2. 2-Dehydro-3-deoxy-D-arabino-heptonate 7-phosphate <=> 3-Dehydroquinate. 2-Dehydro-3-deoxy-D-arabino-heptonate 7-phosphate <=> 3-Dehydroquinate + Orthophosphate (R03083, EC 4.2.3.4). Catalysed by 3-dehydroquinate synthase: C1N91_08935.
3. 3-Dehydroquinate <=> 3-Dehydroshikimate. 3-Dehydroquinate <=> 3-Dehydroshikimate + H2O (R03084, EC 4.2.1.10). Catalysed by 3-dehydroquinate dehydratase II: aroQ (C1N91_11560).
4. 3-Dehydroshikimate <=> Shikimate. Shikimate + NADP+ <=> 3-Dehydroshikimate + NADPH + H+ (R02413, EC 1.1.1.25). Catalysed by shikimate dehydrogenase: C1N91_15925.
5. Shikimate <=> Shikimate 3-phosphate. ATP + Shikimate <=> ADP + Shikimate 3-phosphate (R02412, EC 2.7.1.71). Catalysed by shikimate kinase: C1N91_08940.
6. Shikimate 3-phosphate <=> 5-O-(1-Carboxyvinyl)-3-phosphoshikimate. Phosphoenolpyruvate + Shikimate 3-phosphate <=> Orthophosphate + 5-O-(1-Carboxyvinyl)-3-phosphoshikimate (R03460, EC 2.5.1.19). Catalysed by 3-phosphoshikimate 1-carboxyvinyltransferase: aroA (C1N91_09630).
7. 5-O-(1-Carboxyvinyl)-3-phosphoshikimate <=> Chorismate. 5-O-(1-Carboxyvinyl)-3-phosphoshikimate <=> Chorismate + Orthophosphate (R01714, EC 4.2.3.5). Catalysed by chorismate synthase: C1N91_08945.

This pathway is Metabolic pathways - Curtobacterium sp. SGAir0471.
KEGG pathway cug01100
Class: Pathway map
